modelPP_EST (edkerk/pcSecYeastSpecies): Tryptophan metabolism
Organism: Komagataella phaffii GS115
6 reactions.
The model file names no subsystems; reactions are grouped by the subsystem or pathway that their identifiers have in BiGG, VMH, KEGG or MetaCyc, so a group may be only a fragment of its pathway.

1. Quinolinate Synthase (Eukaryotic) (QUILSYN)
   2-Amino-3-carboxymuconate semialdehyde => H2O + H+ + Quinolinate  (cytoplasm)

2. 5-Hydroxyindoleacetaldehyde:oxygen oxidoreductase (5HOXINDACTO2OX), EC 1.2.3.1
   H2O + Oxygen + 5-Hydroxyindoleacetaldehyde => H+ + H2O2 + 5-Hydroxyindoleacetate  (cytoplasm)

3. picolinic acid decarboxylase (PCLAD), EC 4.1.1.45
   H+ + 2-Amino-3-carboxymuconate semialdehyde => CO2 + 2-Aminomuconate semialdehyde  (cytoplasm)

4. aminomuconate-semialdehyde dehydrogenase (AM6SAD), EC 1.2.1.32
   H2O + NAD+ + 2-Aminomuconate semialdehyde => 2 H+ + NADH + 2-Aminomuconate  (cytoplasm)

5. 2-aminomuconate reductase (AMCOXO), EC 1.5.1.-
   H2O + H+ + NADH + 2-Aminomuconate => Ammonium + NAD+ + 2-Oxoadipate  (cytoplasm)

6. L-tryptophan:oxygen 2-oxidoreductase (decarboxylating) (TRPOX), EC 1.4.3.2
   Oxygen + L-Tryptophan => H2O + CO2 + Indole-3-acetamide  (cytoplasm)